Cell wall biosynthesis in Enterococcus faecium E1630
Subsystem of AGORA2 Enterococcus faecium E1630, a genome-scale metabolic model of Enterococcus faecium E1630, version 2.01. It holds 57 reactions and 26 genes.

reaction | equation | compartment | EC | gene rule | PMID
CDPGLYCGPT: CDP-glycerol polyglycerophosphate glycerophosphotransferase | N-Acetyl-beta-D-mannosaminyl-1,4-N-acetyl-D- glucosaminyldiphosphoundecaprenol + 45 CDPglycerol <=> 45 CMP + 45 H+ + Prenol-45n teichoic acid | cytosol | - | - | -
ALAPGPL: D-alanine-polyphosphoribitol ligase | 45 D-alanine + 45 ATP + Prenol-45n teichoic acid => 45 AMP + 45 H2O + 45 Diphosphate + Prenol-45n teichoic acid-alanine substituted | cytosol | - | OIU_RS15650 and OIU_RS15655 and (OIU_RS15640 or OIU_RS15645) and OIU_RS15660 | -
TECAAE: Teichoic acid D-alanine substituted export | Peptidoglycan polymer (n-1 subunits) + Prenol-45n teichoic acid-alanine substituted <=> glycerol teichoic acid (n=45), linked, D-ala substituted + Undecaprenyl phosphate | cytosol | - | (OIU_RS19265 or OIU_RS16085) and OIU_RS16080 | -
ACGAMT: UDP-N-acetylglucosamine:undecaprenylphosphate N-acetylglucosamine -1-phosphate transferase | UDP-N-acetyl-alpha-D-glucosamine(2-) + Undecaprenyl phosphate => UMP + Undecaprenyl diphospho N-acetyl-glucosamine | cytosol | 2.7.8.33 | OIU_RS16030 | -
TECA4S: Minor teichoic acid synthesis (n=30) | H2O + 30 UDP-N-acetyl-D-galactosamine(2-) + 30 UDPglucose <=> minor teichoic acid (acetylgalactosamine glucose phosphate, n=30) + 30 UDP + 30 UMP | cytosol | - | - | -
PAPPT2: phospho-N-acetylmuramoyl-pentapeptide-transferase (gamma-glutamate) | UDP-N-acetylmuramoyl-L-alanyl-gamma-D-glutamyl-L-lysyl-D-alanyl-D-alanine + Undecaprenyl phosphate => Undecaprenyl-diphospho-N-acetylmuramoyl-L-alanyl-gamma-D-glutamyl-L-lysyl-D-alanyl-D-alanine + UMP | cytosol | 2.7.8.13 | OIU_RS15865 | -
UAGPT2: UDP-N-acetylglucosamine-N-acetylmuramyl-(pentapeptide)pyrophosphoryl-undecaprenol N-acetylglucosamine transferase | Undecaprenyl-diphospho-N-acetylmuramoyl-L-alanyl-gamma-D-glutamyl-L-lysyl-D-alanyl-D-alanine + UDP-N-acetyl-alpha-D-glucosamine(2-) => H+ + Undecaprenyl-diphospho-N-acetylmuramoyl-(N-acetylglucosamine)-L-alanyl-gamma-D-glutamyl-L-lysyl-D-alanyl-D-alanine + UDP | cytosol | 2.4.1.227 | OIU_RS15875 | -
GLNSP2: glutamine synthetase (uaaGgla) | ATP + Ammonium + Undecaprenyl-diphospho-N-acetylmuramoyl-(N-acetylglucosamine)-L-alanyl-gamma-D-glutamyl-L-lysyl-D-alanyl-D-alanine => ADP + H+ + phosphate + Undecaprenyl-diphospho-N-acetylmuramoyl-(N-acetylglucosamine)-L-alanyl-D-isoglutaminyl-L-lysyl-D-alanyl-D-alanine | cytosol | 6.3.1.2 | OIU_RS15455 | -
PAPPT3: phospho-N-acetylmuramoyl-pentapeptide-transferase (meso-2,6-diaminopimelate) | Undecaprenyl phosphate + UDP-N-acetylmuramoyl-L-alanyl-D-glutamyl-meso-2,6-diaminopimeloyl-D-alanyl-D-alanine => Undecaprenyl-diphospho-N-acetylmuramoyl-L-alanyl-D-glutamyl-meso-2,6-diaminopimeloyl-D-alanyl-D-alanine + UMP | cytosol | 2.7.8.13 | OIU_RS15865 | -
UAGPT3: UDP-N-acetylglucosamine-N-acetylmuramyl-(pentapeptide)pyrophosphoryl-undecaprenol N-acetylglucosamine transferase | UDP-N-acetyl-alpha-D-glucosamine(2-) + Undecaprenyl-diphospho-N-acetylmuramoyl-L-alanyl-D-glutamyl-meso-2,6-diaminopimeloyl-D-alanyl-D-alanine => H+ + Undecaprenyl-diphospho-N-acetylmuramoyl-(N-acetylglucosamine)-L-ala-D-glu-meso-2,6-diaminopimeloyl-D-ala-D-ala + UDP | cytosol | 2.4.1.227 | OIU_RS15875 | -
GLNSP3: glutamine synthetase (uaagmda) | ATP + Ammonium + Undecaprenyl-diphospho-N-acetylmuramoyl-(N-acetylglucosamine)-L-ala-D-glu-meso-2,6-diaminopimeloyl-D-ala-D-ala => ADP + H+ + phosphate + Undecaprenyl-diphospho-N-acetylmuramoyl-(N-acetylglucosamine)-L-alanyl-D-glutaminyl-meso-2,6-diaminopimeloyl-D-alanyl-D-alanine | cytosol | 6.3.1.2 | OIU_RS15455 | -
PEPGLY: Peptidoglycan subunit synthesis | Peptidoglycan polymer (n-1 subunits) + H+ + Undecaprenyl-diphospho-N-acetylmuramoyl-(N-acetylglucosamine)-L-ala-D-glu-meso-2,6-diaminopimeloyl-D-ala-D-ala => Peptidoglycan polymer (n subunits) + CO2 + Undecaprenyl diphosphate | cytosol | - | OIU_RS19895 or OIU_RS11680 or OIU_RS08380 | -
UDCPDP: undecaprenyl-diphosphatase | H2O + Undecaprenyl diphosphate => H+ + phosphate + Undecaprenyl phosphate | cytosol | 3.6.1.27 | OIU_RS12035 | -
TECAGE: Teichoic acid glucose substituted export | Peptidoglycan polymer (n-1 subunits) + Prenol-45n teichoic acid-glucose substituted <=> glycerol teichoic acid (n=45), linked, glucose substituted + Undecaprenyl phosphate | cytosol | - | OIU_RS16080 and (OIU_RS19265 or OIU_RS16085) | -
TECAUE: Teichoic acid unsubstituted export | Peptidoglycan polymer (n-1 subunits) + Prenol-45n teichoic acid <=> glycerol teichoic acid (n=45), linked, unsubstituted + Undecaprenyl phosphate | cytosol | - | (OIU_RS19265 or OIU_RS16085) and OIU_RS16080 | -
PGPGT: Polyglycerol-phosphate alpha-glucosyltransferase | Prenol-45n teichoic acid + 45 UDPglucose <=> 45 H+ + Prenol-45n teichoic acid-glucose substituted + 45 UDP | cytosol | - | - | -
G1PACT: glucosamine-1-phosphate N-acetyltransferase | Acetyl-CoA + D-Glucosamine 1-phosphate => N-Acetyl-D-glucosamine 1-phosphate + CoA + H+ | cytosol | 2.3.1.157 | 1138909.3.2142_5_4.peg | -
GLNSP1: glutamine synthetase (uaaAgld) | ATP + Ammonium + Undecaprenyl-diphospho-N-acetylmuramoyl-(N-acetylglucosamine)-L-alanyl-D-glutamyl-L-lysyl-D-alanyl-D-alanine => ADP + H+ + phosphate + Undecaprenyl-diphospho-N-acetylmuramoyl-(N-acetylglucosamine)-L-alanyl-D-glutaminyl-L-lysyl-D-alanyl-D-alanine | cytosol | 6.3.1.2 | OIU_RS15455 | -
HDG3PACT: Hexadecanoyl(palmitoyl)-glycerol-3-phosphate O-acyltransferase | Glycerol 3-phosphate + fa6coa,Iso-C16:0 CoA Isohexadecanoyl-CoA <=> 1-hexadecanoyl-sn-glycerol 3-phosphate + CoA | cytosol | - | OIU_RS12560 and OIU_RS13665 | -
IHDUDPMG: isoheptadecanoyl-UDP-glucosyltransferase (monoglucosyl) | 1,2-Diisoheptadecanoyl-sn-glycerol + UDPglucose <=> H+ + Monoglucosyl-1,2 diisoheptadecanoylglycerol + UDP | cytosol | - | - | -
IHDUDPG: isoheptadecanoyl-UDP-glucosyltransferase (diglucosyl) | Monoglucosyl-1,2 diisoheptadecanoylglycerol + UDPglucose <=> Diglucosyl-1,2 diisoheptadecanoylglycerol + H+ + UDP | cytosol | - | - | -
TECA1SI17: isoheptadecanoyl-lipoteichoic acid synthesis (n=24), linked, unsubstituted | 24 CDPglycerol + Diglucosyl-1,2 diisoheptadecanoylglycerol <=> 24 CMP + 24 H+ + Isoheptadecanoyllipoteichoic acid (n=24), linked, unsubstituted | cytosol | 2.7.8.12 | - | -
TECA2SI17: Isoheptadecanoyl-lipoteichoic acid synthesis n=24 linked glucose substituted | Isoheptadecanoyllipoteichoic acid (n=24), linked, unsubstituted + 24 UDPglucose <=> 24 H+ + Isoheptadecanoyllipoteichoic acid (n=24), linked, glucose substituted + 24 UDP | cytosol | - | - | -
TECA3SI17: Isoheptadecanoyl-lipoteichoic acid synthesis n=24 unlinked D-alanine substituted | 24 D-alanine + 24 ATP + Isoheptadecanoyllipoteichoic acid (n=24), linked, unsubstituted => 24 AMP + 24 H2O + Isoheptadecanoyllipoteichoic acid (n=24), linked, D-alanine substituted + 24 Diphosphate | cytosol | - | OIU_RS15660 | -
TECA5SI17: isoheptadecanoyl-lipoteichoic acid synthesis (n=24), linked, N-acetylglucosamine substituted | Isoheptadecanoyllipoteichoic acid (n=24), linked, unsubstituted + 24 UDP-N-acetyl-alpha-D-glucosamine(2-) <=> 24 H+ + Isoheptadecanoyllipoteichoic acid (n=24), linked, N-acetyl-D-glucosamine + 24 UDP | cytosol | 2.7.8.- | OIU_RS16030 | -
PGAMT: phosphoglucosamine mutase | D-Glucosamine 1-phosphate <=> D-Glucosamine 6-phosphate | cytosol | 5.4.2.10 | 1138909.3.741_3.peg or 1138909.3.93_3.peg | -
SGAT: Stearoyl-glycerol-3-phosphate O-acyltransferase | Glycerol 3-phosphate + Stearoyl-CoA (n-C18:0CoA) => 1-octadecanoyl-sn-glycerol 3-phosphate + CoA | cytosol | - | OIU_RS12560 and OIU_RS13665 | -
SUDPMGT: Stearoyl-UDP-glucosyltransferase monoglucosyl | 1,2-Diacyl-sn-glycerol (dioctadecanoyl, n-C18:0) + UDPglucose => H+ + Monoglucosyl-1,2 distearoylglycerol + UDP | cytosol | - | - | -
SUDPDGT: Stearoyl-UDP-glucosyltransferase diglucosyl | Monoglucosyl-1,2 distearoylglycerol + UDPglucose => Diglucosyl-1,2 distearoylglycerol + H+ + UDP | cytosol | - | - | -
TECA1S180: stearoyl-lipoteichoic acid synthesis (n=24), linked, unsubstituted | 24 CDPglycerol + Diglucosyl-1,2 distearoylglycerol <=> 24 CMP + 24 H+ + Stearoyllipoteichoic acid (n=24), linked, unsubstituted | cytosol | 2.7.8.12 | - | -
TECA2S180: Stearoyl-lipoteichoic acsd synthesis n=24 linked glucose substituted | Stearoyllipoteichoic acid (n=24), linked, unsubstituted + 24 UDPglucose <=> 24 H+ + Stearoyllipoteichoic acid (n=24), linked, glucose substituted + 24 UDP | cytosol | - | - | -
TECA3S180: Stearoyl-lipoteichoic acid synthesis n=24 unlinked D-alanine substituted | 24 D-alanine + 24 ATP + Stearoyllipoteichoic acid (n=24), linked, unsubstituted => 24 AMP + 24 H2O + 24 Diphosphate + Stearoyllipoteichoic acid (n=24), linked, D-alanine substituted | cytosol | - | OIU_RS15660 | -
TECA5S180: stearoyl-lipoteichoic acid synthesis (n=24), linked, N-acetylglucosamine substituted | Stearoyllipoteichoic acid (n=24), linked, unsubstituted + 24 UDP-N-acetyl-alpha-D-glucosamine(2-) <=> 24 H+ + Stearoyllipoteichoic acid (n=24), linked, N-acetyl-D-glucosamine + 24 UDP | cytosol | 2.7.8.- | OIU_RS16030 | -
TDG3PACT: Tetradecanoyl-CoA(myristoyl)-glycerol-3-phosphate O-acyltransferase | Glycerol 3-phosphate + Tetradecanoyl-CoA (n-C14:0CoA) <=> 1-tetradecanoyl-sn-glycerol 3-phosphate + CoA | cytosol | - | OIU_RS12560 and OIU_RS13665 | -
TDPDRE: DTDP-4-Dehydrorhamnose 3, 5-Epimerase | dTDP-4-dehydro-6-deoxy-alpha-D-glucose(2-) => dTDP-4-dehydro-6-deoxy-L-mannose(2-) | cytosol | 5.1.3.13 | OIU_RS16055 | -
TECA1SAI17: anteisoheptadecanoyl-lipoteichoic acid synthesis (n=24), linked, unsubstituted | 24 CDPglycerol + Diglucosyl-1,2 dianteisoheptadecanoylglycerol <=> Anteisoheptadecanoyllipoteichoic acid (n=24), linked, unsubstituted + 24 CMP + 24 H+ | cytosol | 2.7.8.12 | - | -
TECA2SAI17: Anteisoheptadecanoyl-lipoteichoic acid synthesis n=24 linked glucose substituted | Anteisoheptadecanoyllipoteichoic acid (n=24), linked, unsubstituted + 24 UDPglucose <=> Anteisoheptadecanoyllipoteichoic acid (n=24), linked, glucose substituted + 24 H+ + 24 UDP | cytosol | - | - | -
TECA3SAI17: Anteisoheptadecanoyl-lipoteichoic acid synthesis n=24 unlinked D-alanine substituted | Anteisoheptadecanoyllipoteichoic acid (n=24), linked, unsubstituted + 24 D-alanine + 24 ATP => Anteisoheptadecanoyllipoteichoic acid (n=24), linked, D-alanine substituted + 24 AMP + 24 H2O + 24 Diphosphate | cytosol | - | OIU_RS15660 | -
TECA5SAI17: anteisoheptadecanoyl-lipoteichoic acid synthesis (n=24), linked, N-acetylglucosamine substituted | Anteisoheptadecanoyllipoteichoic acid (n=24), linked, unsubstituted + 24 UDP-N-acetyl-alpha-D-glucosamine(2-) <=> Anteisoheptadecanoyllipoteichoic acid (n=24), linked, N-acetyl-D-glucosamine + 24 H+ + 24 UDP | cytosol | 2.7.8.- | OIU_RS16030 | -
TECA3S140: Myristoyl-lipoteichoic acid synthesis n=24 unlinked D-alanine substituted | 24 D-alanine + 24 ATP + Myristoyllipoteichoic acid (n=24), linked, unsubstituted => 24 AMP + 24 H2O + Myristoyllipoteichoic acid (n=24), linked, D-alanine substituted + 24 Diphosphate | cytosol | - | OIU_RS15660 | -
TECA3S160: Palmitoyl-lipoteichoic acid synthesis n=24 unlinked D-alanine substituted | 24 D-alanine + 24 ATP + Palmitoyllipoteichoic acid (n=24), linked, unsubstituted => 24 AMP + 24 H2O + Palmitoyllipoteichoic acid (n=24), linked, D-alanine substituted + 24 Diphosphate | cytosol | - | OIU_RS15660 | -
TECA3SAI15: Anteisopentadecanoyl-lipoteichoic acid synthesis n=24 unlinked D-alanine substituted | Anteisopentadecanoyllipoteichoic acid (n=24), linked, unsubstituted + 24 D-alanine + 24 ATP => Anteisopentadecanoyllipoteichoic acid (n=24), linked, D-alanine substituted + 24 AMP + 24 H2O + 24 Diphosphate | cytosol | - | OIU_RS15660 | -
TECA3SI14: Isotetradecanoyl-lipoteichoic acid synthesis n=24 unlinked D-alanine substituted | 24 D-alanine + 24 ATP + Isotetradecanoyllipoteichoic acid (n=24), linked, unsubstituted => 24 AMP + 24 H2O + Isotetradecanoyllipoteichoic acid (n=24), linked, D-alanine substituted + 24 Diphosphate | cytosol | - | OIU_RS15660 | -
TECA3SI15: Isopentadecanoyl-lipoteichoic acid synthesis n=24 unlinked D-alanine substituted | 24 D-alanine + 24 ATP + Isopentadecanoyllipoteichoic acid (n=24), linked, unsubstituted => 24 AMP + 24 H2O + Isopentadecanoyllipoteichoic acid (n=24), linked, D-alanine substituted + 24 Diphosphate | cytosol | - | OIU_RS15660 | -
TECA3SI16: Isohexadecanoyl-lipoteichoic acid synthesis n=24 unlinked D-alanine substituted | 24 D-alanine + 24 ATP + Isohexadecanoyllipoteichoic acid (n=24), linked, unsubstituted => 24 AMP + 24 H2O + Isohexadecanoyllipoteichoic acid (n=24), linked, D-alanine substituted + 24 Diphosphate | cytosol | - | OIU_RS15660 | -
TECA5S140: myristoyl-lipoteichoic acid synthesis (n=24), linked, N-acetylglucosamine substituted | Myristoyllipoteichoic acid (n=24), linked, unsubstituted + 24 UDP-N-acetyl-alpha-D-glucosamine(2-) <=> 24 H+ + Myristoyllipoteichoic acid (n=24), linked, N-acetyl-D-glucosamine + 24 UDP | cytosol | 2.7.8.- | OIU_RS16030 | -
TECA5S160: palmitoyl-lipoteichoic acid synthesis (n=24), linked, N-acetylglucosamine substituted | Palmitoyllipoteichoic acid (n=24), linked, unsubstituted + 24 UDP-N-acetyl-alpha-D-glucosamine(2-) <=> 24 H+ + Palmitoyllipoteichoic acid (n=24), linked, N-acetyl-D-glucosamine + 24 UDP | cytosol | 2.7.8.- | OIU_RS16030 | -
TECA5SAI15: anteisopentadecanoyl-lipoteichoic acid synthesis (n=24), linked, N-acetylglucosamine substituted | Anteisopentadecanoyllipoteichoic acid (n=24), linked, unsubstituted + 24 UDP-N-acetyl-alpha-D-glucosamine(2-) <=> Anteisopentadecanoyllipoteichoic acid (n=24), linked, N-acetyl-D-glucosamine + 24 H+ + 24 UDP | cytosol | 2.7.8.- | OIU_RS16030 | -
TECA5SI14: isotetradecanoyl-lipoteichoic acid synthesis (n=24), linked, N-acetylglucosamine substituted | Isotetradecanoyllipoteichoic acid (n=24), linked, unsubstituted + 24 UDP-N-acetyl-alpha-D-glucosamine(2-) <=> 24 H+ + Isotetradecanoyllipoteichoic acid (n=24), linked, N-acetyl-D-glucosamine + 24 UDP | cytosol | 2.7.8.- | OIU_RS16030 | -
TECA5SI15: isopentadecanoyl-lipoteichoic acid synthesis (n=24), linked, N-acetylglucosamine substituted | Isopentadecanoyllipoteichoic acid (n=24), linked, unsubstituted + 24 UDP-N-acetyl-alpha-D-glucosamine(2-) <=> 24 H+ + Isopentadecanoyllipoteichoic acid (n=24), linked, N-acetyl-D-glucosamine + 24 UDP | cytosol | 2.7.8.- | OIU_RS16030 | -
TECA5SI16: isohexadecanoyl-lipoteichoic acid synthesis (n=24), linked, N-acetylglucosamine substituted | Isohexadecanoyllipoteichoic acid (n=24), linked, unsubstituted + 24 UDP-N-acetyl-alpha-D-glucosamine(2-) <=> 24 H+ + Isohexadecanoyllipoteichoic acid (n=24), linked, N-acetyl-D-glucosamine + 24 UDP | cytosol | 2.7.8.- | OIU_RS16030 | -
UAPGR: UDP-N-acetylenolpyruvoylglucosamine reductase | H+ + NADPH + UDP-N-acetyl-3-O-(1-carboxyvinyl)-D-glucosamine => NADP+ + UDP-N-acetylmuramate | cytosol | 1.1.1.158 | OIU_RS09135 | -
UAMAS: UDP-N-acetylmuramoyl-L-alanine synthetase | L-alanine + ATP + UDP-N-acetylmuramate => ADP + H+ + phosphate + UDP-N-acetylmuramoyl-L-alanine | cytosol | 6.3.2.8 | OIU_RS06635 | -
UAMAGS: UDP-N-acetylmuramoyl-L-alanyl-D-glutamate synthetase | ATP + D-Glutamate + UDP-N-acetylmuramoyl-L-alanine => ADP + H+ + phosphate + UDP-N-acetylmuramoyl-L-alanyl-D-glutamate | cytosol | 6.3.2.9 | OIU_RS15870 | -
UAAGDS: UDP-N-acetylmuramoyl-L-alanyl-D-glutamyl-meso-2,6-diaminopimelate synthetase | meso-2,6-Diaminoheptanedioate + ATP + UDP-N-acetylmuramoyl-L-alanyl-D-glutamate => ADP + H+ + phosphate + UDP-N-acetylmuramoyl-L-alanyl-D-gamma-glutamyl-meso-2,6-diaminopimelate | cytosol | 6.3.2.13 | - | -
UGMDDS: UDP-N-acetylmuramoyl-L-alanyl-D-glutamyl-meso-2,6-diaminopimeloyl-D-alanyl-D-alanine synthetase | D-Alanyl-D-alanine + ATP + UDP-N-acetylmuramoyl-L-alanyl-D-gamma-glutamyl-meso-2,6-diaminopimelate => ADP + H+ + phosphate + UDP-N-acetylmuramoyl-L-alanyl-D-glutamyl-meso-2,6-diaminopimeloyl-D-alanyl-D-alanine | cytosol | 6.3.2.15 | - | -
UDCPDPS: Undecaprenyl diphosphate synthase | Farnesyl diphosphate + 8 Isopentenyl diphosphate => 8 Diphosphate + Undecaprenyl diphosphate | cytosol | 2.5.1.31 | OIU_RS07165 | -